Brevundimonas-naejangsanensis (paromita98/RECONSTRUCTION-OF-GENOME-SCALE-METABOLIC-MODEL): pyrimidine deoxyribonucleotides de novo biosynthesis IV
Organism: Brevundimonas naejangsanensis
35 reactions and 5 genes.

- H2O + ATP → Phosphate + H+ + ADP in the cytosol. ATP phosphohydrolase (protein-secreting) (EC 7.1.2.2, 3.6.3.14), encoded by NZ_CP032707_1_821048_819519 or NZ_CP032707_1_1909514_1910260. KEGG R00086; MetaNetX MNXR96131.
- ATP + 2'-Deoxy-5-hydroxymethylcytidine-5'-diphosphate ⇌ ADP + 2'-Deoxy-5-hydroxymethylcytidine-5'-triphosphate in the cytosol. ATP:2'-deoxy-5-hydroxymethylcytidine-5'-diphosphate phosphotransferase (EC 2.7.4.6), encoded by NZ_CP032707_1_12503_12087. KEGG R00139; MetaNetX MNXR106405.
- ATP + UDP ⇌ ADP + UTP in the cytosol. ATP:UDP phosphotransferase (EC 2.7.4.6), encoded by NZ_CP032707_1_12503_12087. KEGG R00156; MetaNetX MNXR101935.
- H2O + UTP → Phosphate + H+ + UDP in the cytosol. UTP phosphohydrolase (EC 3.6.1.5), no gene assigned. KEGG R00159; MetaNetX MNXR101933.
- ATP + GDP ⇌ ADP + GTP in the cytosol. ATP:GDP phosphotransferase (EC 2.7.4.6), encoded by NZ_CP032707_1_12503_12087. KEGG R00330; MetaNetX MNXR96119.
- H2O + GTP → Phosphate + H+ + GDP in the cytosol. GTP phosphohydrolase (vesicle-releasing) (EC 3.6.1.5), no gene assigned. KEGG R00335; MetaNetX MNXR102043.
- H2O + TPP → Phosphate + 2 H+ + Thiamine phosphate in the cytosol. Thiamin diphosphate phosphohydrolase (EC 3.6.1.15), no gene assigned. KEGG R00615; MetaNetX MNXR104756.
- H2O + XTP → Phosphate + H+ + XDP in the cytosol. nucleoside-triphosphatase (XTP) (EC 3.6.1.15), no gene assigned. MetaNetX MNXR102041.
- ATP + NDP ⇌ ADP + NTP in the cytosol. ATP:nucleoside-diphosphate phosphotransferase (EC 2.7.4.6), encoded by NZ_CP032707_1_12503_12087. KEGG R00331; MetaNetX MNXR106478.
- H2O + NTP → Phosphate + H+ + NDP in the cytosol. NTP phosphohydrolase (EC 3.6.1.15), no gene assigned. KEGG R02319; MetaNetX MNXR107440.
- H2O + CTP → Phosphate + H+ + CDP in the cytosol. CTP phosphohydrolase (EC 3.6.1.5), no gene assigned. KEGG R00569; MetaNetX MNXR102045.
- ATP + CDP ⇌ ADP + CTP in the cytosol. ATP:CDP phosphotransferase (EC 2.7.4.6), encoded by NZ_CP032707_1_12503_12087. KEGG R00570; MetaNetX MNXR101936.
- CDP + trdrd → H2O + dCDP + trdox in the cytosol. 2'-Deoxycytidine diphosphate:oxidized-thioredoxin 2'-oxidoreductase (EC 1.17.4.1), no gene assigned. KEGG R02024; MetaNetX MNXR104064.
- ATP + dCDP ⇌ ADP + dCTP in the cytosol. ATP:dCDP phosphotransferase (EC 2.7.4.6), encoded by NZ_CP032707_1_12503_12087. KEGG R02326; MetaNetX MNXR101939.
- 2 H2O + dCTP → PPi + H+ + NH3 + dUMP in the cytosol. dCTP aminohydrolase (dUMP-forming) (EC 3.5.4.30), no gene assigned. KEGG R07307; MetaNetX MNXR110979.
- H+ + ATP + dUMP ⇌ ADP + dUDP in the cytosol. ATP:dUMP phosphotransferase (EC 2.7.4.12, 2.7.4.13, 2.7.4.9), encoded by NZ_CP032707_1_2639286_2639897. KEGG R02098; MetaNetX MNXR105160.
- ATP + dUDP ⇌ ADP + dUTP in the cytosol. ATP:dUDP phosphotransferase (EC 2.7.4.6), encoded by NZ_CP032707_1_12503_12087. KEGG R02331; MetaNetX MNXR101938.
- H2O + dUTP → Phosphate + H+ + dUDP in the cytosol. dUTP nucleotidohydrolase (EC 3.6.1.15), no gene assigned. KEGG R02330; MetaNetX MNXR102047.
- 5-10-Methylenetetrahydrofolate + dUMP → Dihydrofolate + dTMP in the cytosol. 5,10-Methylenetetrahydrofolate:dUMP C-methyltransferase (EC 2.1.1.45), encoded by NZ_CP032707_1_2390934_2390155. KEGG R02101; MetaNetX MNXR104889.
- H+ + ATP + dTMP ⇌ ADP + dTDP in the cytosol. ATP:dTMP phosphotransferase (EC 2.7.4.12, 2.7.4.13, 2.7.4.9), encoded by NZ_CP032707_1_2639286_2639897. KEGG R02094; MetaNetX MNXR97804.
- ATP + dTDP ⇌ ADP + TTP in the cytosol. ATP:dTDP phosphotransferase (EC 2.7.4.6), encoded by NZ_CP032707_1_12503_12087. KEGG R02093; MetaNetX MNXR101937.
- 5-10-Methylenetetrahydrofolate + dUMP + FMNH2 ⇌ H+ + FMN + Tetrahydrofolate + dTMP in the cytosol. TMDSf (EC 2.1.1.45), encoded by NZ_CP032707_1_2390934_2390155.
- H2O + dCTP → Phosphate + H+ + dCDP in the cytosol. nucleoside triphosphate phosphohydrolase (EC 3.6.1.15), no gene assigned. MetaNetX MNXR102046.
- H2O + trdox + 2'-Deoxyribonucleoside diphosphate ⇌ trdrd + Ribonucleoside diphosphate in the cytosol. 2'-Deoxyribonucleoside diphosphate:oxidized-thioredoxin 2'-oxidoreductase (EC 1.17.4.1), no gene assigned. KEGG R04294; MetaNetX MNXR108790.
- ADP + trdrd → H2O + dADP + trdox in the cytosol. 2'-Deoxyadenosine 5'-diphosphate:oxidized-thioredoxin 2'-oxidoreductase (EC 1.17.4.1), no gene assigned. KEGG R02017; MetaNetX MNXR104060.
- ATP + dADP ⇌ ADP + dATP in the cytosol. ATP:dADP phosphotransferase (EC 2.7.4.6), encoded by NZ_CP032707_1_12503_12087. KEGG R01137; MetaNetX MNXR101940.
- H2O + dATP → Phosphate + H+ + dADP in the cytosol. nucleoside triphosphate phosphohydrolase (EC 3.6.1.15), no gene assigned. MetaNetX MNXR102042.
- GDP + trdrd → H2O + dGDP + trdox in the cytosol. 2'-Deoxyguanosine 5'-diphosphate:oxidized-thioredoxin 2'-oxidoreductase (EC 1.17.4.1), no gene assigned. KEGG R02019; MetaNetX MNXR104062.
- ATP + dGDP ⇌ ADP + dGTP in the cytosol. ATP:dGDP phosphotransferase (EC 2.7.4.6), encoded by NZ_CP032707_1_12503_12087. KEGG R01857; MetaNetX MNXR96118.
- H2O + dGTP → Phosphate + H+ + dGDP in the cytosol. nucleoside triphosphate phosphohydrolase (EC 3.6.1.15), no gene assigned. MetaNetX MNXR102044.
- UDP + trdrd → H2O + dUDP + trdox in the cytosol. 2'-Deoxyuridine 5'-diphosphate:oxidized-thioredoxin 2'-oxidoreductase (EC 1.17.4.1), no gene assigned. KEGG R02018; MetaNetX MNXR104066.
- H2O + ITP → Phosphate + H+ + IDP in the cytosol. ITP phosphohydrolase (EC 3.6.1.5), no gene assigned. KEGG R00719; MetaNetX MNXR100892.
- ATP + IDP ⇌ ADP + ITP in the cytosol. ATP:IDP phosphotransferase (EC 2.7.4.6), encoded by NZ_CP032707_1_12503_12087. KEGG R00722; MetaNetX MNXR101941.
- ATP + dIDP ⇌ ADP + dITP in the cytosol. ATP:dIDP phosphotransferase (EC 2.7.4.6), encoded by NZ_CP032707_1_12503_12087. KEGG R03530; MetaNetX MNXR101934.
- H2O + dITP → Phosphate + H+ + dIDP in the cytosol. nucleoside-triphosphatase (dITP) (EC 3.6.1.15), no gene assigned.